Reactions with no subsystem in Streptococcus parasanguinis (part 1 of 2)
Subsystem of 1318.0 (lanl/friendlyNets), a genome-scale metabolic model of Streptococcus parasanguinis. It holds 177 reactions and 197 genes.

- 24 UDP-glucose + Palmitoyllipoteichoic acid (n=24), linked, unsubstituted ⇌ 24 UDP + Palmitoyllipoteichoic acid (n=24), linked, glucose substituted in the cytosol. palmitoyl-lipoteichoic acid synthesis (n=24), linked, glucose substituted (EC 2.4.1.52), encoded by WP_061455798.1.
- NAD + (S,S)-2,3-Butanediol ⇌ NADH + (S)-Acetoin + H+ in the cytosol. (S,S)-Butane-2,3-diol:NAD+ oxidoreductase, encoded by WP_013904067.1.
- → DNA replication in the cytosol. DNA replication, encoded by WP_241496516.1 or (WP_023918171.1 and WP_031574821.1 and (WP_061455138.1 or WP_061454944.1) and (WP_241496478.1 or WP_241496479.1) and WP_241496381.1 and WP_061454990.1 and WP_061455066.1 and WP_003006038.1 and (WP_241496584.1 or WP_128861634.1) and WP_061455361.1 and WP_164905853.1 and WP_003013218.1 and WP_021154169.1 and (WP_241496396.1 or WP_241496397.1) and WP_241496388.1 and WP_061455107.1) or WP_061455440.1 or WP_061455692.1 or WP_061454881.1.
- 0.00719528 Siroheme + 0.00719528 Calomide + 0.0544956 L-Tryptophan + 0.00309563 glycerol teichoic acid (n=45), linked, unsubstituted + 0.0251172 Phosphatidylglycerol dioctadecanoyl + 0.00719528 Sulfate + 0.0251172 phosphatidylethanolamine dioctadecanoyl + 0.0251172 Stearoylcardiolipin (B. subtilis) + 0.00309563 glycerol teichoic acid (n=45), linked, D-ala substituted + 0.00309563 tcam + 0.00719528 Ca2+ + 0.00309563 glycerol teichoic acid (n=45), linked, glucose substituted + 0.00719528 2-Demethylmenaquinone 8 + 0.0116907 dGTP + 0.00719528 S-Adenosyl-L-methionine + 0.409331 Glycine + 0.176189 L-Phenylalanine + RNA transcription + Protein biosynthesis + 0.161028 L-Proline + 0.00719528 Mn2+ + 0.00719528 Tetrahydrofolate + 0.00719528 FAD + 0.0151845 TTP + 0.0424026 GTP + 0.11104 L-Tyrosine + 0.186842 L-Threonine + 0.00309563 Stearoyllipoteichoic acid (n=24), linked, unsubstituted + 0.267561 L-Alanine + 0.0261242 CTP + 0.00309563 Stearoyllipoteichoic acid (n=24), linked, glucose substituted + 0.261005 L-Glutamine + 41.2914 ATP + 0.00719528 NADP + 0.056954 L-Cysteine + 0.00719528 Fe2+ + 0.00719528 BIOT + 0.193398 L-Arginine + 0.00719528 Heme + 0.00719528 Putrescine + 0.34746 L-Leucine + 0.00719528 UDP-N-acetylglucosamine + 0.00719528 CoA + 0.00719528 ACP + 0.00719528 Spermidine + 0.00309563 Stearoyllipoteichoic acid (n=24), linked, N-acetyl-D-glucosamine + 0.148326 L-Aspartate + 0.00719528 TPP + 0.00719528 Mg + 0.00309563 Bactoprenyl diphosphate + 0.00719528 NAD + DNA replication + 0.261005 L-Glutamate + 0.00309563 Peptidoglycan polymer (n subunits) + 0.0151845 dATP + 0.00719528 FMN + 0.00719528 K+ + 0.216753 L-Serine + 0.00719528 GSH + 0.00719528 Zn2+ + 0.00719528 Menaquinone 8 + 0.307716 L-Valine + 0.148326 L-Asparagine + 41.257 H+ + 0.00309563 Stearoyllipoteichoic acid (n=24), linked, D-alanine substituted + 0.0819482 L-Histidine + 0.113498 L-Methionine + 0.00719528 Cl- + 0.0116907 dCTP + 0.00719528 Riboflavin + 0.270429 L-Isoleucine + 0.0282247 UTP + 0.00719528 5-Methyltetrahydrofolate + 0.00719528 fe3 + 0.323695 L-Lysine + 0.00719528 10-Formyltetrahydrofolate + 0.00719528 Ubiquinone-8 + 0.00719528 Co2+ + 0.00719528 Cu2+ + 0.00719528 Pyridoxal phosphate → 0.00719528 Cobinamide + 0.00719528 Dimethylbenzimidazole + Biomass + 41.2498 Phosphate + 0.00719528 apo-ACP + 41.257 ADP + 0.0123825 Peptidoglycan polymer (n-1 subunits) + 45.354 H2O + 0.184897 PPi in the cytosol. biomass, no gene assigned.
- Peptidoglycan polymer (n-1 subunits) + Undecaprenyl-diphospho-N-acetylmuramoyl--N-acetylglucosamine-L-ala-D-glu-meso-2-6-diaminopimeloyl-D-ala-D-ala ⇌ Bactoprenyl diphosphate + Peptidoglycan polymer (n subunits) in the cytosol. Peptidoglycan subunit synthesis, encoded by WP_021154545.1 or WP_241496566.1 or WP_241496565.1 or WP_061455753.1.
- Prenol-45n teichoic acid-glucose substituted + Peptidoglycan polymer (n-1 subunits) → H+ + Undecaprenylphosphate + glycerol teichoic acid (n=45), linked, glucose substituted in the cytosol. Teichoic acid (glucose substituted) export (EC 3.6.3.40), no gene assigned.
- Prenol-45n teichoic acid + Peptidoglycan polymer (n-1 subunits) → H+ + Undecaprenylphosphate + glycerol teichoic acid (n=45), linked, unsubstituted in the cytosol. Teichoic acid (unsubstituted) export (EC 3.6.3.40), no gene assigned.
- Prenol-45n teichoic acid-alanine substituted + Peptidoglycan polymer (n-1 subunits) → H+ + Undecaprenylphosphate + glycerol teichoic acid (n=45), linked, D-ala substituted in the cytosol. Teichoic acid (D-alanine substituted) export (EC 3.6.3.40), no gene assigned.
- gly-asp-L + H2O ⇌ Glycine + L-Aspartate in the cytosol. aminopeptidase (EC 3.4.13.18), encoded by WP_061455592.1 or WP_061454949.1.
- Gly-Phe + H2O ⇌ L-Phenylalanine + Glycine in the cytosol. Gly-Phe aminopeptidase (EC 3.4.11.2), encoded by WP_061455592.1 or WP_061454949.1.
- L-alanylglycine + H2O ⇌ L-Alanine + Glycine in the cytosol. aminopeptidase (EC 3.4.13.18), encoded by WP_061455592.1 or WP_061454949.1.
- Gly-Tyr + H2O ⇌ L-Tyrosine + Glycine in the cytosol. Gly-Try aminopeptidase (EC 3.4.11.2), encoded by WP_061455592.1 or WP_061454949.1.
- Gly-Gln + H2O ⇌ Glycine + L-Glutamine in the cytosol. aminopeptidase (EC 3.4.13.18), encoded by WP_061455592.1 or WP_061454949.1.
- Gly-Cys + H2O ⇌ Glycine + L-Cysteine in the cytosol. Gly-Cys aminopeptidase (EC 3.4.11.2), encoded by WP_061455592.1 or WP_061454949.1.
- gly-glu-L + H2O ⇌ L-Glutamate + Glycine in the cytosol. methionyl aminopeptidase, encoded by WP_061455592.1 or WP_061454949.1.
- 10-Formyltetrahydrofolate + ATP + L-Glutamate → 10-Formyl-THF-L-glutamate + ADP + Phosphate + H+ in the cytosol. 10-Formyltetrahydrofolate:L-glutamate ligase (ADP-forming) (EC 6.3.2.12, 6.3.2.17), encoded by (WP_061455743.1 or WP_049498960.1) and (WP_061455743.1 or WP_049498960.1).
- ala-L-glu-L + H2O ⇌ L-Glutamate + L-Alanine in the cytosol. methionyl aminopeptidase, encoded by WP_061455592.1 or WP_061454949.1.
- ala-L-Thr-L + H2O ⇌ L-Threonine + L-Alanine in the cytosol. methionyl aminopeptidase, encoded by WP_061455592.1 or WP_061454949.1.
- Ala-Gln + H2O ⇌ L-Alanine + L-Glutamine in the cytosol. aminopeptidase (EC 3.4.13.18), encoded by WP_061455592.1 or WP_061454949.1.
- ala-L-asp-L + H2O ⇌ L-Alanine + L-Aspartate in the cytosol. aminopeptidase (EC 3.4.13.18), encoded by WP_061455592.1 or WP_061454949.1.
- Ala-His + H2O ⇌ L-Alanine + L-Histidine in the cytosol. aminopeptidase (EC 3.4.13.18), encoded by WP_061455592.1 or WP_061454949.1.
- met-L-ala-L + H2O + H+ ⇌ L-Alanine + L-Methionine in the cytosol. methionyl aminopeptidase, encoded by WP_061455592.1 or WP_061454949.1.
- H2O + L-Methionine + trdox ⇌ L-Methionine (R)-S-oxide + trdrd in the cytosol. L-methionine:thioredoxin-disulfide S-oxidoreductase [L-methionine (R)-S-oxide-forming] (EC 1.8.4.14), encoded by WP_193389410.1.
- H2S2O3 + O-Acetyl-L-serine + trdrd → Acetate + Sulfite + H+ + L-Cysteine + trdox in the cytosol. O3-acetyl-L-serine:thiosulfate 2-amino-2-carboxyethyltransferase (reducing, L-cysteine-forming) (EC 2.5.1.47, 2.5.1.49), encoded by WP_061455965.1.
- Cystathionine + Succinate + H+ ⇌ L-Cysteine + O-Succinyl-L-homoserine in the cytosol. O-Succinyl-L-homoserine succinate-lyase (adding cysteine) (EC 2.5.1.48), encoded by WP_061455009.1.
- Peptide-L-methionine + H2O + trdox ⇌ Peptide-L-methionine (R)-S-oxide + trdrd in the cytosol. peptide-methionine:thioredoxin-disulfide S-oxidoreductase (EC 1.8.4.12), encoded by WP_128861649.1 or WP_061455244.1.
- Gly-Met + H2O ⇌ Glycine + L-Methionine in the cytosol. aminopeptidase (EC 3.4.13.18), encoded by WP_061455592.1 or WP_061454949.1.
- Gly-Leu + H2O ⇌ Glycine + L-Leucine in the cytosol. Gly-Leu aminopeptidase (EC 3.4.11.2), encoded by WP_061455592.1 or WP_061454949.1.
- gly-asn-L + H2O ⇌ Glycine + L-Asparagine in the cytosol. methionyl aminopeptidase, encoded by WP_061455592.1 or WP_061454949.1.
- NADP + L-Allothreonine ⇌ NADPH + L-2-Amino-acetoacetate + H+ in the cytosol. L-allo-threonine dehydrogenase, encoded by WP_061454978.1.
- 12-methyl-3-hydroxy-tetra-decanoyl-ACP ⇌ 12-methyl-trans-tetra-dec-2-enoyl-ACP + H2O in the cytosol. 12-methyl-3-hydroxy-tetra-decanoyl-ACP hydro-lyase (EC 4.2.1.0), encoded by WP_003004019.1.
- LACT + H2O ⇌ Galactose + D-Glucose in the cytosol. Lactose galactohydrolase (EC 3.2.1.108, 3.2.1.23), encoded by WP_241496575.1 or WP_128861629.1 or WP_128861623.1 or WP_241496576.1 or WP_061455917.1.
- Maltopentaose + H2O ⇌ Maltotetraose + D-Glucose in the cytosol. Maltodextrin glucosidase (maltopentaose), encoded by WP_061454933.1.
- H2O + Maltohexaose ⇌ D-Glucose + Maltopentaose in the cytosol. Maltodextrin glucosidase (maltohexaose), encoded by WP_061454933.1.
- Maltose + Maltohexaose ⇌ D-Glucose + Maltoheptaose in the cytosol. Amylomaltase (maltohexaose) (EC 2.4.1.25), encoded by WP_061455854.1.
- Maltoheptaose + Phosphate ⇌ Glucose-1-phosphate + Maltohexaose in the cytosol. Maltodextrin phosphorylase (maltoheptaose), encoded by WP_061455853.1.
- Phosphate + Maltopentaose ⇌ Glucose-1-phosphate + Maltotetraose in the cytosol. Maltodextrin phosphorylase (maltopentaose), encoded by WP_061455853.1.
- Phosphate + Glycogen ⇌ Glucose-1-phosphate + glycogen(n-1) in the cytosol. 1,4-alpha-glucan-branching enzyme, encoded by WP_061455853.1.
- Phosphate + Maltohexaose ⇌ Glucose-1-phosphate + Maltopentaose in the cytosol. Maltodextrin phosphorylase (maltohexaose), encoded by WP_061455853.1.
- glycogen(n-1) + ADPglucose ⇌ Glycogen + ADP in the cytosol. glycogen synthase (ADPGlc) (EC 2.4.1.21), encoded by WP_061455428.1.
- 1,2-Diacyl-sn-glycerol ditetradec-7-enoyl + ATP → 1,2-ditetradec-7-enoyl-sn-glycerol 3-phosphate + ADP in the cytosol. diacylglycerol kinase (n-C14:1) (EC 2.7.1.107), encoded by WP_013903931.1.
- CTP + 1,2-ditetradec-7-enoyl-sn-glycerol 3-phosphate → CDP-1,2-ditetradec-7-enoylglycerol + PPi + H+ in the cytosol. CDP-diacylglycerol synthetase (n-C14:1) (EC 2.7.7.41), encoded by WP_023919527.1.
- Glycerol-3-phosphate + CDP-1,2-ditetradec-7-enoylglycerol ⇌ Phosphatidylglycerophosphate ditetradec-7-enoyl + CMP in the cytosol. Phosphatidylglycerol synthase (n-C14:1) (EC 2.7.8.5), encoded by WP_003009208.1.
- 1,2-Dianteisoheptadecanoyl-sn-glycerol + ATP ⇌ 1,2-dianteisoheptadecanoyl-sn-glycerol 3-phosphate + ADP in the cytosol. anteisoheptadecanoyl-Diacylglycerol kinase (EC 2.7.1.107), encoded by WP_013903931.1.
- CTP + 1,2-dianteisoheptadecanoyl-sn-glycerol 3-phosphate → CDP-1,2-dianteisoheptadecanoylglycerol + PPi + H+ in the cytosol. anteisoheptadecanoyl-phosphatidate cytidylyltransferase (EC 2.7.7.41), encoded by WP_023919527.1.
- Glycerol-3-phosphate + CDP-1,2-dianteisoheptadecanoylglycerol ⇌ Dianteisoheptadecanoylphosphatidylglycerophosphate + CMP in the cytosol. anteisoheptadecanoyl-CDPdiacylglycerol:sn-glycerol-3-phosphate 3-phosphatidyltransferase (EC 2.7.8.5), encoded by WP_003009208.1.
- Octodecanoyl-ACP + CoA + H+ ⇌ strcoa + ACP in the cytosol. stearyl-ACP:[acyl-carrier-protein] transferase (EC 2.3.1.3), encoded by WP_061455184.1.
- hexadecenoate + ATP + ACP → Hexadecenoyl-ACP + PPi + AMP + 2 H+ in the cytosol. acyl-[acyl-carrier-protein] synthetase  (n-C16:1) (EC 6.2.1.20), encoded by WP_023920024.1 or WP_003003892.1.
- ATP + ddca + ACP → PPi + AMP + H+ + Dodecanoyl-ACP in the cytosol. laurate-[acyl-carrier-protein] ligase (EC 6.2.1.20), encoded by WP_023920024.1 or WP_003003892.1.
- Glycerol-3-phosphate + Dodecanoyl-ACP → 1-dodecanoyl-sn-glycerol 3-phosphate + ACP in the cytosol. glycerol-3-phosphate acyltransferase (C12:0) (EC 2.3.1.15), encoded by WP_023920024.1 or WP_003003892.1.
- tetradecenoate + ATP + ACP → PPi + AMP + 2 H+ + Tetradecenoyl-ACP in the cytosol. acyl-[acyl-carrier-protein] synthetase  (n-C14:1) (EC 6.2.1.20), encoded by WP_023920024.1 or WP_003003892.1.
- Tetradecenoyl-ACP + 2 H+ + Glycerol-3-phosphate → 1-tetradec-7-enoyl-sn-glycerol 3-phosphate + ACP in the cytosol. glycerol-3-phosphate acyltransferase (C14:1) (EC 2.3.1.15), encoded by WP_023920024.1 or WP_003003892.1.
- Glycerophosphoglycerol + H2O → Glycerol + H+ + Glycerol-3-phosphate in the cytosol. Glycerophosphodiester phosphodiesterase (Glycerophosphoglycerol) (EC 3.1.4.46), encoded by WP_241496419.1 or WP_241496418.1.
- Glycerol-3-phosphate + CDP-1,2-diisopentadecanoylglycerol ⇌ Diisopentadecanoylphosphatidylglycerophosphate + CMP in the cytosol. isopentadecanoyl-CDPdiacylglycerol:sn-glycerol-3-phosphate 3-phosphatidyltransferase (EC 2.7.8.5), encoded by WP_003009208.1.
- CDP-1,2-dianteisopentadecanoylglycerol + Glycerol-3-phosphate ⇌ Dianteisopentadecanoylphosphatidylglycerophosphate + CMP in the cytosol. anteisopentadecanoyl-CDPdiacylglycerol:sn-glycerol-3-phosphate 3-phosphatidyltransferase (EC 2.7.8.5), encoded by WP_003009208.1.
- CDP-1,2-dihexadecanoylglycerol + Glycerol-3-phosphate ⇌ Phosphatidylglycerophosphate dihexadecanoyl + CMP in the cytosol. Phosphatidylglycerol synthase (n-C16:0) (EC 2.7.8.5), encoded by WP_003009208.1.
- CDP-1,2-dioctadec-11-enoylglycerol + Glycerol-3-phosphate ⇌ Phosphatidylglycerophosphate dioctadec-11-enoyl + CMP in the cytosol. Phosphatidylglycerol synthase (n-C18:1) (EC 2.7.8.5), encoded by WP_003009208.1.
- Glycerol-3-phosphate + CDP-1,2-diisohexadecanoylglycerol ⇌ Diisohexadecanoylphosphatidylglycerophosphate + CMP in the cytosol. isohexadecanoyl-CDPdiacylglycerol:sn-glycerol-3-phosphate 3-phosphatidyltransferase (EC 2.7.8.5), encoded by WP_003009208.1.
- Glycerol-3-phosphate + CDP-1,2-dioctadecanoylglycerol ⇌ Phosphatidylglycerophosphate dioctadecanoyl + CMP in the cytosol. Phosphatidylglycerol synthase (n-C18:0) (EC 2.7.8.5), encoded by WP_003009208.1.
- H2O + Phosphatidylglycerophosphate dioctadecanoyl → Phosphate + H+ + Phosphatidylglycerol dioctadecanoyl in the cytosol. phosphatidylglycerol phosphate phosphatase (n-C18:0) (EC 3.1.3.27), no gene assigned.
- 2 Phosphatidylglycerol dioctadecanoyl → Glycerol + Stearoylcardiolipin (B. subtilis) in the cytosol. stearoyl-cardiolipin synthase, no gene assigned.
- Glycerophosphoserine + H2O ⇌ L-Serine + H+ + Glycerol-3-phosphate in the cytosol. Glycerophosphodiester phosphodiesterase (Glycerophosphoserine) (EC 3.1.4.46), encoded by WP_241496419.1 or WP_241496418.1.
- L-Serine + CDP-1,2-dioctadecanoylglycerol → CMP + 2 H+ + phosphatidylserine dioctadecanoyl in the cytosol. Phosphatidylserine syntase (n-C18:0) (EC 2.7.8.8), no gene assigned.
- phosphatidylserine dioctadecanoyl + 2 H+ → CO2 + phosphatidylethanolamine dioctadecanoyl in the cytosol. Phosphatidylserine decarboxylase (n-C18:0) (EC 4.1.1.65), no gene assigned.
- CDP-1,2-ditetradecanoylglycerol + Glycerol-3-phosphate ⇌ Phosphatidylglycerophosphate ditetradecanoyl + CMP in the cytosol. Phosphatidylglycerol synthase (n-C14:0) (EC 2.7.8.5), encoded by WP_003009208.1.
- CDP-1,2-diisoheptadecanoylglycerol + Glycerol-3-phosphate ⇌ Diisoheptadecanoylphosphatidylglycerophosphate + CMP in the cytosol. isoheptadecanoyl-CDPdiacylglycerol:sn-glycerol-3-phosphate 3-phosphatidyltransferase (EC 2.7.8.5), encoded by WP_003009208.1.
- Palmitoyl-ACP + 2 H+ + Glycerol-3-phosphate → 1-hexadecanoyl-sn-glycerol 3-phosphate + ACP in the cytosol. glycerol-3-phosphate acyltransferase (C16:0) (EC 2.3.1.15), encoded by WP_023920024.1 or WP_003003892.1.
- Glycerol-3-phosphate + CDP-1,2-diisotetradecanoylglycerol ⇌ Diisotetradecanoylphosphatidylglycerophosphate + CMP in the cytosol. isotetradecanoyl-CDPdiacylglycerol:sn-glycerol-3-phosphate 3-phosphatidyltransferase (EC 2.7.8.5), encoded by WP_003009208.1.
- Glycerol-3-phosphate + CDP-1,2-didodecanoylglycerol ⇌ Phosphatidylglycerophosphate didodecanoyl + CMP in the cytosol. Phosphatidylglycerol synthase (n-C12:0) (EC 2.7.8.5), encoded by WP_003009208.1.
- Glycerol-3-phosphate + CDP-1,2-dihexadec-9-enoylglycerol ⇌ Phosphatidylglycerophosphate dihexadec-9-enoyl + CMP in the cytosol. Phosphatidylglycerol synthase (n-C16:1) (EC 2.7.8.5), encoded by WP_003009208.1.
- 7-methyl-3-hydroxy-octanoyl-ACP ⇌ 7-methyl-trans-oct-2-enoyl-ACP + H2O in the cytosol. 7-methyl-3-hydroxy-octanoyl-ACP hydro-lyase (EC 4.2.1.0), encoded by WP_003004019.1.
- TTP + NAD → dTDP + NADP + H+ in the cytosol. NAD kinase (dTTP) (EC 2.7.1.23), encoded by WP_003015146.1.
- 24 UDP-N-acetylglucosamine + Palmitoyllipoteichoic acid (n=24), linked, unsubstituted ⇌ Palmitoyllipoteichoic acid (n=24), linked, N-acetyl-D-glucosamine + 24 UDP in the cytosol. palmitoyl-lipoteichoic acid synthesis (n=24), linked, N-acetylglucosamine substituted (EC 2.7.8.-), encoded by WP_013904701.1.
- gly-pro-L + H2O → L-Proline + Glycine in the cytosol. methionyl aminopeptidase, encoded by WP_061455592.1 or WP_061454949.1.
- L-Lactate + Ubiquinone-8 → Ubiquinol-8 + Pyruvate in the cytosol. lactate oxidation (EC 1.1.2.3), encoded by WP_061455536.1 or WP_061455326.1.
- UTP + Pyruvate → UDP + Phosphoenolpyruvate + H+ in the cytosol. UTP:pyruvate 2-O-phosphotransferase (EC 2.7.1.40), encoded by WP_061455443.1.
- Pyruvate + CTP → Phosphoenolpyruvate + H+ + CDP in the cytosol. CTP:pyruvate 2-O-phosphotransferase (EC 2.7.1.40), encoded by WP_061455443.1.
- 1,2-Diisopentadecanoyl-sn-glycerol + ATP ⇌ 1,2-diisopentadecanoyl-sn-glycerol 3-phosphate + ADP in the cytosol. isopentadecanoyl-Diacylglycerol kinase (EC 2.7.1.107), encoded by WP_013903931.1.
- CTP + 1,2-diisopentadecanoyl-sn-glycerol 3-phosphate → PPi + H+ + CDP-1,2-diisopentadecanoylglycerol in the cytosol. isopentadecanoyl-phosphatidate cytidylyltransferase (EC 2.7.7.41), encoded by WP_023919527.1.
- Anteisopentadecanoyllipoteichoic acid (n=24), linked, unsubstituted + 24 UDP-N-acetylglucosamine ⇌ Anteisopentadecanoyllipoteichoic acid (n=24), linked, N-acetyl-D-glucosamine + 24 UDP in the cytosol. anteisopentadecanoyl-lipoteichoic acid synthesis (n=24), linked, N-acetylglucosamine substituted (EC 2.7.8.-), encoded by WP_013904701.1.
- 1,2-Diacyl-sn-glycerol dioctadec-11-enoyl + ATP ⇌ 1,2-dioctadec-11-enoyl-sn-glycerol 3-phosphate + ADP in the cytosol. diacylglycerol kinase (n-C18:1) (EC 2.7.1.107), encoded by WP_013903931.1.
- CTP + 1,2-dioctadec-11-enoyl-sn-glycerol 3-phosphate → PPi + H+ + CDP-1,2-dioctadec-11-enoylglycerol in the cytosol. CDP-diacylglycerol synthetase (n-C18:1) (EC 2.7.7.41), encoded by WP_023919527.1.
- 1,2-Diacyl-sn-glycerol dihexadecanoyl + ATP → 1,2-dihexadecanoyl-sn-glycerol 3-phosphate + ADP in the cytosol. diacylglycerol kinase (n-C16:0) (EC 2.7.1.107), encoded by WP_013903931.1.
- CTP + 1,2-dihexadecanoyl-sn-glycerol 3-phosphate → PPi + H+ + CDP-1,2-dihexadecanoylglycerol in the cytosol. CDP-diacylglycerol synthetase (n-C16:0) (EC 2.7.7.41), encoded by WP_023919527.1.
- Undecaprenyl-diphospho-N-acetylmuramoyl-(N-acetylglucosamine)-L-alanyl-D-glutamyl-L-lysyl-D-alanyl-D-alanine + ATP + NH3 → Undecaprenyl-diphospho-N-acetylmuramoyl-(N-acetylglucosamine)-L-alanyl-D-glutaminyl-L-lysyl-D-alanyl-D-alanine + ADP + Phosphate + H+ in the cytosol. Undecaprenyl-diphospho-N-acetylmuramoyl-(N-acetylglucosamine)- (EC 6.3.1.2), encoded by WP_003016943.1.
- H+ + dATP + GMP ⇌ GDP + dADP in the cytosol. guanylate kinase (GMP:dATP), encoded by WP_013904759.1.
- 6-methyl-3-hydroxy-octanoyl-ACP ⇌ 6-methyl-trans-oct-2-enoyl-ACP + H2O in the cytosol. 6-methyl-3-hydroxy-octanoyl-ACP hydro-lyase (EC 4.2.1.0), encoded by WP_003004019.1.
- → RNA transcription in the cytosol. RNA transcription, encoded by (WP_061455752.1 or WP_049498594.1) and WP_003002960.1 and WP_061455047.1 and WP_021152924.1 and (WP_164905881.1 or WP_061455255.1) and WP_003009635.1 and (WP_061455752.1 or WP_049498594.1) and WP_241496580.1 and (WP_164905882.1 or WP_061455254.1).
- two linked disacharide pentapeptide and tetrapeptide murein units (uncrosslinked, middle of chain) + H2O ⇌ D-Alanine + two linked disacharide tetrapeptide murein units (uncrosslinked, middle of chain) in the cytosol. murein D,D-carboxypeptidase (murein5p4p) (periplasm) (EC 3.4.16.4), encoded by WP_164905843.1 or WP_003016191.1 or WP_061455807.1 or WP_049518384.1 or WP_061455607.1 or WP_128861583.1 or WP_061455726.1 or WP_164905862.1.
- 24 D-Alanine + Myristoyllipoteichoic acid (n=24), linked, unsubstituted + 24 ATP → Myristoyllipoteichoic acid (n=24), linked, D-alanine substituted + 24 PPi + 24 AMP + 50 H+ in the cytosol. myristoyl-lipoteichoic acid synthesis (n=24), unlinked, D-alanine substituted, encoded by WP_061455859.1.
- Isopentadecanoyllipoteichoic acid (n=24), linked, unsubstituted + 24 ATP + 24 D-Alanine → Isopentadecanoyllipoteichoic acid (n=24), linked, D-alanine substituted + 24 PPi + 24 AMP + 48 H+ in the cytosol. isopentadecanoyl-lipoteichoic acid synthesis (n=24), unlinked, D-alanine substituted, encoded by WP_061455859.1.